# Cardiolipin Biosynthesis CL(11:0/a-17:0/i-19:0/i-21:0) (SMP0613365)

Organism: Rattus norvegicus
Category: Metabolite Pathway / Metabolic
Propagated by homology from SMP0186559

## Description
Cardiolipin (CL) is an important component of the inner mitochondrial membrane where it constitutes about 20% of the total lipid composition. It is essential for the optimal function of numerous enzymes that are involved in mitochondrial energy metabolism (Wikipedia). Cardiolipin biosynthesis occurs mainly in the mitochondria, but there also exists an alternative synthesis route for CDP-diacylglycerol that takes place in the endoplasmic reticulum. This second route may supplement this pathway. All membrane-localized enzymes are coloured dark green in the image. First, dihydroxyacetone phosphate (or glycerone phosphate) from glycolysis is used by the cytosolic enzyme glycerol-3-phosphate dehydrogenase [NAD(+)] to synthesize sn-glycerol 3-phosphate. Second, the mitochondrial outer membrane enzyme glycerol-3-phosphate acyltransferase esterifies an acyl-group to the sn-1 position of sn-glycerol 3-phosphate to form 1-acyl-sn-glycerol 3-phosphate (lysophosphatidic acid or LPA). Third, the enzyme 1-acyl-sn-glycerol-3-phosphate acyltransferase converts LPA into phosphatidic acid (PA or 1,2-diacyl-sn-glycerol 3-phosphate) by esterifying an acyl-group to the sn-2 position of the glycerol backbone. PA is then transferred to the inner mitochondrial membrane to continue cardiolipin synthesis. Fourth, magnesium-dependent phosphatidate cytidylyltransferase catalyzes the conversion of PA into CDP-diacylglycerol. Fifth, CDP-diacylglycerol--glycerol-3-phosphate 3-phosphatidyltransferase synthesizes phosphatidylglycerophosphate (PGP). Sixth, phosphatidylglycerophosphatase and protein-tyrosine phosphatase dephosphorylates PGP to form phosphatidylglycerol (PG). Last, cardiolipin synthase catalyzes the synthesis of cardiolipin by transferring a phosphatidyl group from a second CDP-diacylglycerol to PG. It requires a divalent metal cation cofactor.

## References
PMID 15057822, PMID 22673903, PMID 15489334, PMID 15632090